Galactose metabolism in an organism or community that the file does not name
Subsystem of 1496.1556.PATRIC.KEGGprot.bhi (csbl/cdifficile_diet_interactions), a genome-scale metabolic model of an organism or community that the file does not name. It holds 14 reactions and 42 genes.
The model file names no subsystems; reactions are grouped by the subsystem or pathway that their identifiers have in BiGG, VMH, KEGG or MetaCyc, so a group may be only a fragment of its pathway.
Gene identifiers with a prefix, such as str:Sterm_3457, appear to be sequence matches in KEGG and can belong to other species.

reaction | equation | compartment | EC | gene rule | PMID
Protein-N(pai)-phosphohistidine:sugar N(pai)-phosphotransferase | beta-Lactose + Protein N-pros-phosphohistidine <=> Lactose-6-phosphate + Protein histidine | cytosol | 2.7.1.69 | str:Sterm_3457 or sscu:CEP64_06360 or sagq:EP23_06705 or sri:SELR_04240 or cbv:U729_2187 or sll:SLITO_v1c06890 or erm:EYR00_14535 or roc:HF520_11835 or schr:DWB92_03165 or csb:CLSA_c41100 or cia:BEN51_10670 or lalw:BTM29_10595 or str:Sterm_3458 or cac:CA_C2965 or san:gbs1330 or ssch:LH95_06740 | -
Protein-N(pai)-phosphohistidine:sugar N(pai)-phosphotransferase | Dulcose + Protein N-pros-phosphohistidine <=> Galactitol 1-phosphate + Protein histidine | cytosol | 2.7.1.69 | cdf:CD630_00430 or cdf:CD630_00410 or cdf:CD630_23260 or pdc:CDIF630_00104 or cdf:CD630_10830 or cdc:CD196_2168 or cdf:CD630_23270 or cdf:CD630_22800 or toc:Toce_1446 or cdf:CD630_22820 or cdc:CD196_2136 | -
Protein-N(pai)-phosphohistidine:N-Acetyl-D-galactosamine N(pai)-phosphotransferase | N-Acetyl-beta-D-galactosamine + Protein N-pros-phosphohistidine <=> N-Acetyl-D-galactosamine 6-phosphate + Protein histidine | cytosol | 2.7.1.69 | arf:AR1Y2_0555 or stea:C0679_02715 | -
ATP:D-tagatose-6-phosphate 1-phosphotransferase | D-Tagatose 6-phosphate + ATP <=> ADP + H+ + D-Tagatose 1,6-biphosphate | cytosol | 2.7.1.11, 2.7.1.144, 2.7.1.56 | cdf:CD630_34510 or cdf:CD630_33950 or pdc:CDIF630_03359 or cdf:CD630_31100 | -
D-Tagatose 1,6-Bisphosphate D-Glyceraldehyde-3-Phosphate-Lyase (Glycerone-Phosphate-Forming) | D-Tagatose 1,6-biphosphate <=> Glycerone-phosphate + Glyceraldehyde3-phosphate | cytosol | 4.1.2.40 | cdf:CD630_30740 or cdf:CD630_34480 or lgo:JCM16774_0618 | -
CTP:D-Tagatose 6-phosphate 1-phosphotransferase | CTP + D-Tagatose 6-phosphate <=> H+ + CDP + D-Tagatose 1,6-biphosphate | cytosol | 2.7.1.11 | cdf:CD630_33950 or pdc:CDIF630_03359 | -
ITP:D-Tagatose 6-phosphate 1-phosphotransferase | ITP + D-Tagatose 6-phosphate <=> IDP + H+ + D-Tagatose 1,6-biphosphate | cytosol | 2.7.1.11 | cdf:CD630_33950 or pdc:CDIF630_03359 | -
UTP:D-Tagatose 6-phosphate 1-phosphotransferase | UTP + D-Tagatose 6-phosphate <=> UDP + H+ + D-Tagatose 1,6-biphosphate | cytosol | 2.7.1.11 | cdf:CD630_33950 or pdc:CDIF630_03359 | -
Sucrose Alpha-Glucohydrolase | H2O + Sucrose <=> D-Fructose + ALPHA-D-GLUCOSE | cytosol | 3.2.1.10, 3.2.1.20, 3.2.1.26 | bif:N288_07385 or bcoh:BC6307_05690 or cdf:CD630_04680 | -
Stachyose Fructohydrolase | Stachyose + H2O <=> Manninotriose + D-Fructose | cytosol | 3.2.1.26 | bcoh:BC6307_05690 | -
Raffinose Fructohydrolase | Melitose + H2O <=> Melibiose + D-Fructose | cytosol | 3.2.1.26 | bcoh:BC6307_05690 | -
Lactose galactohydrolase | H2O + beta-Lactose <=> beta D-Galactose + ALPHA-D-GLUCOSE | cytosol | 3.2.1.108 | mbas:ALGA_0699 | -
4-epimerase | UDP-glucose <=> UDP-galactose | cytosol | 5.1.3.2 | cdc:CD196_2555 | -
UDPglucose:alpha-D-galactose-1-phosphate uridylyltransferase | D-Galactose 1-phosphate + UDP-glucose <=> UDP-galactose + Glucose-1-phosphate | cytosol | 2.7.7.12 | cdf:CD630_13400 | -